L-alanine biosynthesis I in an organism or community that the file does not name
Subsystem of GCA_000828055.2 (dienerlab/2026_strain_course), a genome-scale metabolic model of an organism or community that the file does not name. It holds 4 reactions and 5 genes.

reaction | equation | compartment | EC | gene rule | PMID
L-Leucine:2-oxoglutarate aminotransferase | 2-Oxoglutarate + L-Leucine <-> L-Glutamate + 4MOP | cytosol | 2.6.1.6, 2.6.1.42 | CP010523_2_2829 or CP010523_2_3417 or CP010523_2_4799 or CP010523_2_4952 | -
L-Valine:2-oxoglutarate aminotransferase | 2-Oxoglutarate + L-Valine <-> L-Glutamate + 3-Methyl-2-oxobutanoate | cytosol | 2.6.1.6, 2.6.1.42 | CP010523_2_2829 or CP010523_2_3417 or CP010523_2_4799 or CP010523_2_4952 | -
L-Isoleucine:2-oxoglutarate aminotransferase | 2-Oxoglutarate + L-Isoleucine <-> L-Glutamate + 3MOP | cytosol | 2.6.1.6, 2.6.1.42 | CP010523_2_2829 or CP010523_2_3417 or CP010523_2_4799 or CP010523_2_4952 | -
L-Valine:pyruvate aminotransferase | Pyruvate + L-Valine <-> L-Alanine + 3-Methyl-2-oxobutanoate | cytosol | 2.6.1.66 | CP010523_2_174 | -

Genes: CP010523_2_2829, CP010523_2_3417, CP010523_2_4799, CP010523_2_4952, CP010523_2_174